ethylmalonyl-CoA pathway in an organism that the file does not name
Subsystem of halo_metacycmodel_80 (Halo-GEM), a genome-scale metabolic model of an organism that the file does not name. It holds 3 reactions and 7 genes.

1. acetyl-CoA C-acetyltransferase;acetoacetyl-CoA thiolase;acetyl-CoA acetyltransferase;acetoacetyl-CoA beta-ketothiolase (ACETYL-COA-ACETYLTRANSFER-RXN), EC 2.3.1.9
   2 acetyl-CoA <-> acetoacetyl-CoA + coenzyme A  (system)
   Genes: g2299 or g3280 or g3298

2. acetoacetyl-CoA reductase;3-hydroxybutyryl-CoA dehydrogenase (RXN-5901), EC 1.1.1.36
   acetoacetyl-CoA + NADPH + H+ -> (3R)-3-hydroxybutanoyl-CoA + NADP+  (system)
   Genes: g2384 or g3921
   Evidence: PMID 10099235

3. crotonyl-CoA hydratase (3-HYDROXBUTYRYL-COA-DEHYDRATASE-RXN), EC 4.2.1.55
   (3R)-3-hydroxybutanoyl-CoA -> crotonyl-CoA + H2O  (system)
   Genes: g1639 or g1640